One subsystem of S80_minglc_871_04-11-2021 (andreas-wagner-uzh/community-assembly-2022), a genome-scale metabolic model of an organism or community that the file does not name: 5 reactions.
The model file names no subsystems; reactions are grouped by the subsystem or pathway that their identifiers have in BiGG, VMH, KEGG or MetaCyc, so a group may be only a fragment of its pathway.

1. NADH:6,7-dihydropteridine oxidoreductase
   NADH + H+ + Dihydrobiopterin <-> NAD + Tetrahydrobiopterin  (cytosol)

2. 2-Amino-4-hydroxy-6-(erythro-1,2,3-trihydroxypropyl)
   3 H2O + ahdt -> 3 Phosphate + dhnpt  (cytosol)

3. 2-Amino-4-hydroxy-6-(D-erythro-1,2,3-trihydroxypropyl)-7,8-
   dhnpt -> gcald + 6-hydroxymethyl dihydropterin  (cytosol)

4. 2-Amino-4-hydroxy-6-hydroxymethyl-7,8-dihydropteridine:4-
   4abz + 6-hydroxymethyl dihydropterin -> H2O + dhpt  (cytosol)

5. GTP 7,8-8,9-dihydrolase
   H2O + GTP -> Formamidopyrimidine nucleoside triphosphate  (cytosol)

Subsystem: Folate biosynthesis